Cell Envelope Biosynthesis in an organism that the file does not name
Subsystem of Halo_GEM_v1.2 (Halo-GEM), a genome-scale metabolic model of an organism that the file does not name. It holds 125 reactions and 44 genes.

1. Phosphoglucosamine mutase (5.4.2.10-RXN), EC 5.4.2.10
   D-Glucosamine 1-phosphate <=> D-Glucosamine 6-phosphate  (cytosol)
   Genes: TD01GL002493

2. Glucosamine-1-phosphate N-acetyltransferase (G1PACT), EC 2.3.1.157, 2.3.1.4
   Acetyl-CoA + D-Glucosamine 1-phosphate => N-Acetyl-D-glucosamine 1-phosphate + CoA + H+  (cytosol)
   Genes: TD01GL003773

3. UDP-N-acetylglucosamine diphosphorylase (UAGDP), EC 2.7.7.23
   N-Acetyl-D-glucosamine 1-phosphate + H+ + UTP => Diphosphate + UDP-N-acetyl-D-glucosamine  (cytosol)
   Genes: TD01GL003773

4. UDP-N-acetylglucosamine 1-carboxyvinyltransferase (UDPNACETYLGLUCOSAMENOLPYRTRANS-RXN), EC 2.5.1.7
   Phosphoenolpyruvate + UDP-N-acetyl-D-glucosamine => Phosphate + UDP-N-acetyl-3-O-(1-carboxyvinyl)-D-glucosamine  (cytosol)
   Genes: TD01GL002329

5. UDP-N-acetylenolpyruvoylglucosamine reductase (UDPNACETYLMURAMATEDEHYDROG-RXN), EC 1.3.1.98
   NADPH + H+ + UDP-N-acetyl-3-O-(1-carboxyvinyl)-D-glucosamine => UDP-N-acetylmuramate + NADP+  (cytosol)
   Genes: TD01GL002278

6. UDP-N-acetylmuramoyl-L-alanine synthetase (UDP-NACMUR-ALA-LIG-RXN), EC 6.3.2.8
   ATP + UDP-N-acetylmuramate + L-Alanine => ADP + Phosphate + UDP-N-acetylmuramoyl-L-alanine + H+  (cytosol)
   Genes: TD01GL002300

7. UDP-N-acetylmuramoyl-L-alanyl-D-glutamate synthetase (UDP-NACMURALA-GLU-LIG-RXN), EC 6.3.2.9
   ATP + UDP-N-acetylmuramoyl-L-alanine + D-Glutamate => ADP + Phosphate + H+ + UDP-N-acetylmuramoyl-L-alanyl-D-glutamate  (cytosol)
   Genes: TD01GL002303

8. UDP-N-acetylmuramoyl-L-alanyl-D-glutamyl-meso-2,6-diaminopimelate synthetase (UAAGDS), EC 6.3.2.13
   ATP + Meso-2,6-Diaminoheptanedioate + UDP-N-acetylmuramoyl-L-alanyl-D-glutamate => ADP + Phosphate + H+ + UDP-N-acetylmuramoyl-L-alanyl-D-gamma-glutamyl-meso-2,6-diaminopimelate  (cytosol)
   Genes: TD01GL002306

9. UDP-N-acetylmuramoyl-L-alanyl-D-glutamyl-meso-2,6-diaminopimeloyl-D-alanyl-D-alanine synthetase (UGMDDS), EC 6.3.2.10
   ATP + D-Alanyl-D-alanine + UDP-N-acetylmuramoyl-L-alanyl-D-gamma-glutamyl-meso-2,6-diaminopimelate => ADP + UDP-N-acetylmuramoyl-L-alanyl-D-glutamyl-meso-2,6-diaminopimeloyl-D-alanyl-D-alanine + Phosphate + H+  (cytosol)
   Genes: TD01GL002305

10. Phospho-N-acetylmuramoyl-pentapeptide-transferase (meso-2,6-diaminopimelate) (PAPPT3), EC 2.7.8.13
   UDP-N-acetylmuramoyl-L-alanyl-D-glutamyl-meso-2,6-diaminopimeloyl-D-alanyl-D-alanine + Undecaprenyl phosphate => Undecaprenyl-diphospho-N-acetylmuramoyl-L-alanyl-D-glutamyl-meso-2,6-diaminopimeloyl-D-alanyl-D-alanine + UMP  (cytosol)
   Genes: TD01GL002304

11. UDP-N-acetylglucosamine-N-acetylmuramyl-(pentapeptide)pyrophosphoryl-undecaprenol N-acetylglucosamine transferase (UAGPT3), EC 2.4.1.227
   Undecaprenyl-diphospho-N-acetylmuramoyl-L-alanyl-D-glutamyl-meso-2,6-diaminopimeloyl-D-alanyl-D-alanine + UDP-N-acetyl-D-glucosamine => H+ + UDP + Undecaprenyl-diphospho-N-acetylmuramoyl-(N-acetylglucosamine)-L-ala-D-glu-meso-2,6-diaminopimeloyl-D-ala-D-ala  (cytosol)
   Genes: TD01GL002301

12. Undecaprenyl-phosphate glucose phosphotransferase (UDPGPT)
   UDPglucose + Undecaprenyl phosphate <=> UMP + Undecaprenol-diphosphate-glucose  (cytosol)
   Genes: TD01GL002531

13. UDP-N-acetylglucosamine 2-epimerase (UDPGLCNACEPIM-RXN), EC 5.1.3.14
   UDP-N-acetyl-D-glucosamine <=> UDP-N-acetyl-D-mannosamine  (cytosol)
   Genes: TD01GL002507

14. UDP-N-acetyl-D-mannosamine oxidoreductase (UDPMANNACADEHYDROG-RXN), EC 1.1.1.336
   UDP-N-acetyl-D-mannosamine + H2O + 2 NAD+ => 2 NADH + 3 H+ + UDP-N-acetyl-D-mannosaminouronate  (cytosol)
   Genes: TD01GL002506

15. Poly-?-1,6-N-acetyl-D-glucosamine synthase (PUACGAMS)
   UDP + Poly-?-1,6-N-acetyl-D-glucosamine <=> UDP-N-acetyl-D-glucosamine  (cytosol)
   Genes: TD01GL001853 and b1021_missing

16. Glutamate racemase (GLUTRACE-RXN), EC 5.1.1.3
   D-Glutamate <=> L-Glutamate  (cytosol)
   Genes: TD01GL001117

17. Undecaprenyl-diphosphatase (periplasm) (UDCPDPpp)
   H2O + Undecaprenyl diphosphate => Phosphate + H+ + Undecaprenyl phosphate  (periplasm)
   Genes: TD01GL003775

18. Undecaprenyl-diphosphatase (UDCPDP)
   H2O + Undecaprenyl diphosphate => Phosphate + H+ + Undecaprenyl phosphate  (cytosol)
   Genes: TD01GL003775

19. Glucose-1-phosphate thymidylyltransferase (DTDPGLUCOSEPP-RXN), EC 2.7.7.24
   D-Glucose 1-phosphate + H+ + DTTP => DTDPglucose + Diphosphate  (cytosol)
   Genes: TD01GL002518

20. DTDPglucose 4,6-dehydratase (DTDPGLUCDEHYDRAT-RXN), EC 4.2.1.46
   DTDPglucose => H2O + DTDP-4-dehydro-6-deoxy-D-glucose  (cytosol)
   Genes: TD01GL002520

21. DTDP-4-dehydrorhamnose 3,5-epimerase (DTDPDEHYDRHAMEPIM-RXN), EC 5.1.3.13
   DTDP-4-dehydro-6-deoxy-D-glucose => DTDP-4-dehydro-6-deoxy-L-mannose  (cytosol)
   Genes: TD01GL002517 or TD01GL003261

22. DTDP-4-dehydrorhamnose reductase (DTDPDEHYRHAMREDUCT-RXN), EC 1.1.1.133
   DTDP-4-dehydro-6-deoxy-L-mannose + NADPH + H+ => DTDP-L-rhamnose + NADP+  (cytosol)
   Genes: TD01GL002519

23. UTP-glucose-1-phosphate uridylyltransferase (irreversible) (GLUC1PURIDYLTRANS-RXN), EC 2.7.7.64, 2.7.7.9
   D-Glucose 1-phosphate + H+ + UTP => UDPglucose + Diphosphate  (cytosol)
   Genes: TD01GL002487

24. UDPglucose 6-dehydrogenase (UGD-RXN), EC 1.1.1.22
   UDPglucose + H2O + 2 NAD+ => 2 NADH + 3 H+ + UDP-D-glucuronate  (cytosol)
   Genes: TD01GL002492 or TD01GL001868

25. Glutamine-fructose-6-phosphate transaminase (L-GLN-FRUCT-6-P-AMINOTRANS-RXN), EC 2.6.1.16
   D-Fructose 6-phosphate + L-Glutamine => D-Glucosamine 6-phosphate + L-Glutamate  (cytosol)
   Genes: TD01GL002494

26. Ethanolamine ammonia-lyase (ETHAMLY-RXN), EC 4.3.1.7
   Ethanolamine => Acetaldehyde + Ammonium  (cytosol)
   Genes: TD01GL000616 and TD01GL000617

27. Mannose-1-phosphate guanylyltransferase (GDP) (MANNPGUANYLTRANGDP-RXN), EC 2.7.7.22
   GDP + D-Mannose 1-phosphate + H+ => Phosphate + GDP-D-mannose  (cytosol)
   Genes: TD01GL000981

28. Myo-inositol 1-phosphatase (RXN0-5408), EC 3.1.3.25
   H2O + 1D-myo-Inositol 1-phosphate => Phosphate + Myo-Inositol  (cytosol)
   Genes: TD01GL000667 or TD01GL000850 or TD01GL001987

29. Fatty-acid-CoA ligase (decanoate transport via vectoral Co-A coupling) (FACOAL100t2pp)
   ATP [cytosol] + CoA [cytosol] + H+ [periplasm] + Decanoate (n-C10:0) [periplasm] => AMP [cytosol] + Diphosphate [cytosol] + H+ [cytosol] + Decanoyl-CoA (n-C10:0CoA) [cytosol]
   Genes: TD01GL001277

30. Fatty-acid-CoA thioesterase (decanoate) (FACOAE100), EC 3.1.2.2
   H2O + Decanoyl-CoA (n-C10:0CoA) => CoA + H+ + Decanoate (n-C10:0)  (cytosol)
   Genes: TD01GL003102

31. Acyl-[acyl-carrier-protein] synthetase  (n-C10:0) (AACPS8), EC 6.2.1.20
   Acyl carrier protein + ATP + Decanoate (n-C10:0) => AMP + Diphosphate + Decanoyl-ACP (n-C10:0ACP)  (cytosol)
   Genes: TD01GL000828 and TD01GL002266

32. 3-oxoacyl-[acyl-carrier-protein] synthase (n-C12:0) (3OAS120), EC 2.3.1.86
   Malonyl-[acyl-carrier protein] + H+ + Decanoyl-ACP (n-C10:0ACP) => 3-Oxododecanoyl-[acyl-carrier protein] + Acyl carrier protein + CO2  (cytosol)
   Genes: TD01GL002265 or TD01GL000147

33. 3-oxoacyl-[acyl-carrier-protein] reductase (n-C12:0) (R04964), EC 1.1.1.100, 2.3.1.-, 2.3.1.85, 2.3.1.86
   3-Oxododecanoyl-[acyl-carrier protein] + NADPH + H+ <=> (R)-3-Hydroxydodecanoyl-[acyl-carrier protein] + NADP+  (cytosol)
   Genes: TD01GL002267

34. 3-hydroxyacyl-[acyl-carrier-protein] dehydratase (n-C12:0) (R04965), EC 2.3.1.-, 2.3.1.85, 2.3.1.86, 4.2.1.58, 4.2.1.59, 4.2.1.60, 4.2.1.61
   (R)-3-Hydroxydodecanoyl-[acyl-carrier protein] => H2O + Trans-Dodec-2-enoyl-[acyl-carrier protein]  (cytosol)
   Genes: TD01GL000534 or TD01GL000148

35. Enoyl-[acyl-carrier-protein] reductase (NADPH) (n-C12:0) (EAR120y), EC 2.3.1.86
   Trans-Dodec-2-enoyl-[acyl-carrier protein] + NADPH + H+ => NADP+ + Dodecanoyl-ACP (n-C12:0ACP)  (cytosol)
   Genes: TD01GL002067

36. 3-oxoacyl-[acyl-carrier-protein] synthase (n-C14:0) (3OAS140), EC 2.3.1.86
   Malonyl-[acyl-carrier protein] + H+ + Dodecanoyl-ACP (n-C12:0ACP) => 3-Oxotetradecanoyl-[acyl-carrier protein] + Acyl carrier protein + CO2  (cytosol)
   Genes: TD01GL002265 or TD01GL000147

37. 3-oxoacyl-[acyl-carrier-protein] reductase (n-C14:0) (RXN-9536), EC 1.1.1.100, 2.3.1.-, 2.3.1.85, 2.3.1.86
   3-Oxotetradecanoyl-[acyl-carrier protein] + NADPH + H+ <=> NADP+ + (R)-3-Hydroxytetradecanoyl-[acyl-carrier protein]  (cytosol)
   Genes: TD01GL002267

38. 3-hydroxyacyl-[acyl-carrier-protein] dehydratase (n-C14:0) (RXN-9537), EC 2.3.1.-, 2.3.1.85, 2.3.1.86, 4.2.1.59, 4.2.1.61
   (R)-3-Hydroxytetradecanoyl-[acyl-carrier protein] => H2O + Trans-Tetradec-2-enoyl-[acyl-carrier protein]  (cytosol)
   Genes: TD01GL000534 or TD01GL000148

39. Enoyl-[acyl-carrier-protein] reductase (NADPH) (n-C14:0) (EAR140y), EC 2.3.1.86
   NADPH + H+ + Trans-Tetradec-2-enoyl-[acyl-carrier protein] => NADP+ + Myristoyl-ACP (n-C14:0ACP)  (cytosol)
   Genes: TD01GL002067

40. 3-oxoacyl-[acyl-carrier-protein] synthase (n-C16:0) (3OAS160), EC 2.3.1.86
   Malonyl-[acyl-carrier protein] + H+ + Myristoyl-ACP (n-C14:0ACP) => 3-Oxohexadecanoyl-[acyl-carrier protein] + Acyl carrier protein + CO2  (cytosol)
   Genes: TD01GL002265 or TD01GL000147

41. 3-oxoacyl-[acyl-carrier-protein] reductase (n-C16:0) (R04543), EC 1.1.1.100, 2.3.1.-, 2.3.1.85, 2.3.1.86
   3-Oxohexadecanoyl-[acyl-carrier protein] + NADPH + H+ <=> R-3-hydroxypalmitoyl-[acyl-carrier protein] + NADP+  (cytosol)
   Genes: TD01GL002267

42. 3-hydroxyacyl-[acyl-carrier-protein] dehydratase (n-C16:0) (R04544), EC 2.3.1.-, 2.3.1.85, 2.3.1.86, 4.2.1.59, 4.2.1.61
   R-3-hydroxypalmitoyl-[acyl-carrier protein] => Trans-Hexadec-2-enoyl-[acyl-carrier protein] + H2O  (cytosol)
   Genes: TD01GL000534 or TD01GL000148

43. Enoyl-[acyl-carrier-protein] reductase (NADH) (n-C16:0) (EAR160x), EC 1.3.1.9
   Trans-Hexadec-2-enoyl-[acyl-carrier protein] + NADH + H+ => NAD+ + Palmitoyl-ACP (n-C16:0ACP)  (cytosol)
   Genes: TD01GL002067

44. 3-oxoacyl-[acyl-carrier-protein] synthase (n-C18:0) (3OAS180), EC 2.3.1.41
   Malonyl-[acyl-carrier protein] + H+ + Palmitoyl-ACP (n-C16:0ACP) => 3-Oxooctadecanoyl-[acyl-carrier protein] + Acyl carrier protein + CO2  (cytosol)
   Genes: TD01GL002265 or TD01GL000147

45. 3-oxoacyl-[acyl-carrier-protein] reductase (n-C18:0) (3OAR180), EC 1.1.1.100
   3-Oxooctadecanoyl-[acyl-carrier protein] + NADPH + H+ <=> (R)-3-Hydroxyoctadecanoyl-[acyl-carrier protein] + NADP+  (cytosol)
   Genes: TD01GL002267

46. 3-hydroxyacyl-[acyl-carrier-protein] dehydratase (n-C18:0) (R07764), EC 2.3.1.-, 4.2.1.-, 4.2.1.61
   (R)-3-Hydroxyoctadecanoyl-[acyl-carrier protein] => H2O + Trans-octadec-2-enoyl-[acyl-carrier protein]  (cytosol)
   Genes: TD01GL000534 or TD01GL000148

47. Enoyl-[acyl-carrier-protein] reductase (NADPH) (n-C18:0) (EAR180y), EC 1.3.1.10
   NADPH + Trans-octadec-2-enoyl-[acyl-carrier protein] + H+ => NADP+ + Octadecanoyl-ACP (n-C18:0ACP)  (cytosol)
   Genes: TD01GL002067

48. Enoyl-[acyl-carrier-protein] reductase (NADH) (n-C18:0) (EAR180x), EC 1.3.1.9
   NADH + Trans-octadec-2-enoyl-[acyl-carrier protein] + H+ => NAD+ + Octadecanoyl-ACP (n-C18:0ACP)  (cytosol)
   Genes: TD01GL002067

49. Acyl-[acyl-carrier-protein] synthetase  (n-C14:1) (AACPS2), EC 6.2.1.20
   Acyl carrier protein + ATP + Tetradecenoate (n-C14:1) => AMP + Diphosphate + Cis-tetradec-7-enoyl-[acyl-carrier protein] (n-C14:1)  (cytosol)
   Genes: TD01GL000828 and TD01GL002266

50. 3-oxoacyl-[acyl-carrier-protein] synthase (n-C16:1) (3OAS161), EC 2.3.1.41
   Malonyl-[acyl-carrier protein] + H+ + Cis-tetradec-7-enoyl-[acyl-carrier protein] (n-C14:1) => 3-oxo-cis-palm-9-eoyl-[acyl-carrier protein] + Acyl carrier protein + CO2  (cytosol)
   Genes: TD01GL000147

51. 3-oxoacyl-[acyl-carrier-protein] reductase (n-C16:1) (3OAR161), EC 1.1.1.100
   3-oxo-cis-palm-9-eoyl-[acyl-carrier protein] + NADPH + H+ => (R)-3-hydroxy-cis-palm-9-eoyl-[acyl-carrier protein] + NADP+  (cytosol)
   Genes: TD01GL002267

52. 3-hydroxyacyl-[acyl-carrier-protein] dehydratase (n-C16:1) (3HAD161), EC 4.2.1.61
   (R)-3-hydroxy-cis-palm-9-eoyl-[acyl-carrier protein] => H2O + Trans-3-cis-9-palmitoleoyl-[acyl-carrier protein]  (cytosol)
   Genes: TD01GL000534 or TD01GL000148

53. Enoyl-[acyl-carrier-protein] reductase (NADPH) (n-C16:1) (EAR161y), EC 1.3.1.10
   NADPH + H+ + Trans-3-cis-9-palmitoleoyl-[acyl-carrier protein] => NADP+ + Cis-hexadec-9-enoyl-[acyl-carrier protein] (n-C16:1)  (cytosol)
   Genes: TD01GL002067

54. 3-oxoacyl-[acyl-carrier-protein] synthase (n-C18:1) (3OAS181), EC 2.3.1.179
   Malonyl-[acyl-carrier protein] + H+ + Cis-hexadec-9-enoyl-[acyl-carrier protein] (n-C16:1) => 3-oxo-cis-vacc-11-enoyl-[acyl-carrier protein] + Acyl carrier protein + CO2  (cytosol)
   Genes: TD01GL002265

55. 3-oxoacyl-[acyl-carrier-protein] reductase (n-C18:1) (3OAR181), EC 1.1.1.100
   3-oxo-cis-vacc-11-enoyl-[acyl-carrier protein] + NADPH + H+ => (R)-3-hydroxy-cis-vacc-11-enoyl-[acyl-carrier protein] + NADP+  (cytosol)
   Genes: TD01GL002267

56. 3-hydroxyacyl-[acyl-carrier-protein] dehydratase (n-C18:1) (3HAD181), EC 4.2.1.61
   (R)-3-hydroxy-cis-vacc-11-enoyl-[acyl-carrier protein] => H2O + Trans-3-cis-11-vacceoyl-[acyl-carrier protein]  (cytosol)
   Genes: TD01GL000534 or TD01GL000148

57. Enoyl-[acyl-carrier-protein] reductase (NADPH) (n-C18:1) (EAR181y), EC 1.3.1.10
   NADPH + H+ + Trans-3-cis-11-vacceoyl-[acyl-carrier protein] => NADP+ + Cis-octadec-11-enoyl-[acyl-carrier protein] (n-C18:1)  (cytosol)
   Genes: TD01GL002067

58. Enoyl-[acyl-carrier-protein] reductase (NADH) (n-C18:1) (EAR181x), EC 1.3.1.9
   NADH + H+ + Trans-3-cis-11-vacceoyl-[acyl-carrier protein] => NAD+ + Cis-octadec-11-enoyl-[acyl-carrier protein] (n-C18:1)  (cytosol)
   Genes: TD01GL002067

59. Acyl-[acyl-carrier-protein] synthetase  (n-C16:0) (AACPS3), EC 6.2.1.20
   Acyl carrier protein + ATP + Hexadecanoate (n-C16:0) => AMP + Diphosphate + Palmitoyl-ACP (n-C16:0ACP)  (cytosol)
   Genes: TD01GL000828 and TD01GL002266

60. Fatty-acyl-ACP hydrolase (FA160ACPHi), EC 3.1.2.14
   H2O + Palmitoyl-ACP (n-C16:0ACP) => Acyl carrier protein + Hexadecanoate (n-C16:0) + H+  (cytosol)
   Genes: TD01GL001271

61. Acyl-[acyl-carrier-protein] synthetase (n-C14:0) (AACPS1), EC 6.2.1.20
   Acyl carrier protein + ATP + Tetradecanoate (n-C14:0) => AMP + Diphosphate + Myristoyl-ACP (n-C14:0ACP)  (cytosol)
   Genes: TD01GL000828 and TD01GL002266

62. Fatty-acyl-ACP hydrolase (FA140ACPHi), EC 3.1.2.14
   H2O + Myristoyl-ACP (n-C14:0ACP) => Acyl carrier protein + H+ + Tetradecanoate (n-C14:0)  (cytosol)
   Genes: TD01GL001271

63. Acyl-[acyl-carrier-protein] synthetase  (n-C8:0) (AACPS9), EC 6.2.1.
   Acyl carrier protein + ATP + Octanoate (n-C8:0) => AMP + Diphosphate + Octanoyl-ACP (n-C8:0ACP)  (cytosol)
   Genes: TD01GL000828 and TD01GL002266

64. 3-oxoacyl-[acyl-carrier-protein] synthase (n-C10:0) (3OAS100), EC 2.3.1.86
   Malonyl-[acyl-carrier protein] + H+ + Octanoyl-ACP (n-C8:0ACP) => 3-Oxodecanoyl-[acyl-carrier protein] + Acyl carrier protein + CO2  (cytosol)
   Genes: TD01GL002265 or TD01GL000147

65. 3-oxoacyl-[acyl-carrier-protein] reductase (n-C10:0) (RXN-9528), EC 1.1.1.100, 2.3.1.-, 2.3.1.85, 2.3.1.86
   3-Oxodecanoyl-[acyl-carrier protein] + NADPH + H+ <=> (R)-3-Hydroxydecanoyl-[acyl-carrier protein] + NADP+  (cytosol)
   Genes: TD01GL002267

66. 3-hydroxyacyl-[acyl-carrier-protein] dehydratase (n-C10:0) (R04535), EC 2.3.1.-, 2.3.1.85, 2.3.1.86, 4.2.1.58, 4.2.1.59, 4.2.1.60, 4.2.1.61
   (R)-3-Hydroxydecanoyl-[acyl-carrier protein] => Trans-Dec-2-enoyl-[acyl-carrier protein] + H2O  (cytosol)
   Genes: TD01GL000534 or TD01GL000148

67. Trans-2-decenoyl-ACP isomerase (T2DECAI)
   Trans-Dec-2-enoyl-[acyl-carrier protein] <=> Cis-dec-3-enoyl-[acyl-carrier protein] (n-C10:1)  (cytosol)
   Genes: TD01GL000148

68. 3-oxoacyl-[acyl-carrier-protein] synthase (n-C12:1) (3OAS121), EC 2.3.1.41
   Malonyl-[acyl-carrier protein] + H+ + Cis-dec-3-enoyl-[acyl-carrier protein] (n-C10:1) => 3-oxo-cis-dodec-5-enoyl-[acyl-carrier protein] + Acyl carrier protein + CO2  (cytosol)
   Genes: TD01GL000147

69. 3-oxoacyl-[acyl-carrier-protein] reductase (n-C12:1) (3OAR121), EC 1.1.1.100
   3-oxo-cis-dodec-5-enoyl-[acyl-carrier protein] + NADPH + H+ => (R)-3-hydroxy-cis-dodec-5-enoyl-[acyl-carrier protein] + NADP+  (cytosol)
   Genes: TD01GL002267

70. 3-hydroxyacyl-[acyl-carrier-protein] dehydratase (n-C12:1) (3HAD121), EC 4.2.1.61
   (R)-3-hydroxy-cis-dodec-5-enoyl-[acyl-carrier protein] => H2O + Trans-3-cis-5-dodecenoyl-[acyl-carrier protein]  (cytosol)
   Genes: TD01GL000534 or TD01GL000148

71. Enoyl-[acyl-carrier-protein] reductase (NADPH) (n-C12:1) (EAR121y), EC 1.3.1.10
   NADPH + H+ + Trans-3-cis-5-dodecenoyl-[acyl-carrier protein] => NADP+ + Cis-dodec-5-enoyl-[acyl-carrier protein] (n-C12:1)  (cytosol)
   Genes: TD01GL002067

72. 3-oxoacyl-[acyl-carrier-protein] synthase (n-C14:1) (3OAS141), EC 2.3.1.41
   Malonyl-[acyl-carrier protein] + H+ + Cis-dodec-5-enoyl-[acyl-carrier protein] (n-C12:1) => 3-oxo-cis-myristol-7-eoyl-[acyl-carrier protein] + Acyl carrier protein + CO2  (cytosol)
   Genes: TD01GL000147

73. 3-oxoacyl-[acyl-carrier-protein] reductase (n-C14:1) (3OAR141), EC 1.1.1.100
   3-oxo-cis-myristol-7-eoyl-[acyl-carrier protein] + NADPH + H+ => (R)-3-hydroxy-cis-myristol-7-eoyl-[acyl-carrier protein] + NADP+  (cytosol)
   Genes: TD01GL002267

74. 3-hydroxyacyl-[acyl-carrier-protein] dehydratase (n-C14:1) (3HAD141), EC 4.2.1.61
   (R)-3-hydroxy-cis-myristol-7-eoyl-[acyl-carrier protein] => H2O + Trans-3-cis-7-myristoleoyl-[acyl-carrier protein]  (cytosol)
   Genes: TD01GL000534 or TD01GL000148

75. Enoyl-[acyl-carrier-protein] reductase (NADPH) (n-C14:1) (EAR141y), EC 1.3.1.10
   NADPH + H+ + Trans-3-cis-7-myristoleoyl-[acyl-carrier protein] => NADP+ + Cis-tetradec-7-enoyl-[acyl-carrier protein] (n-C14:1)  (cytosol)
   Genes: TD01GL002067

76. Fatty-acyl-ACP hydrolase (FA141ACPHi), EC 3.1.2.14
   H2O + Cis-tetradec-7-enoyl-[acyl-carrier protein] (n-C14:1) => Acyl carrier protein + H+ + Tetradecenoate (n-C14:1)  (cytosol)
   Genes: TD01GL001271

77. Acyl-[acyl-carrier-protein] synthetase  (n-C18:0) (AACPS6), EC 6.2.1.20
   Acyl carrier protein + ATP + Octadecanoate (n-C18:0) => AMP + Diphosphate + Octadecanoyl-ACP (n-C18:0ACP)  (cytosol)
   Genes: TD01GL000828 and TD01GL002266

78. Acyl-[acyl-carrier-protein] synthetase  (n-C18:1) (AACPS5)
   Acyl carrier protein + ATP + Octadecenoate (n-C18:1) => AMP + Diphosphate + Cis-octadec-11-enoyl-[acyl-carrier protein] (n-C18:1)  (cytosol)
   Genes: TD01GL000828 and TD01GL002266

79. Acyl-[acyl-carrier-protein] synthetase  (n-C12:0) (AACPS7), EC 6.2.1.
   Acyl carrier protein + ATP + Dodecanoate (n-C12:0) => AMP + Diphosphate + Dodecanoyl-ACP (n-C12:0ACP)  (cytosol)
   Genes: TD01GL000828 and TD01GL002266

80. Fatty-acyl-ACP hydrolase (FA120ACPHi), EC 3.1.2.21
   H2O + Dodecanoyl-ACP (n-C12:0ACP) => Acyl carrier protein + H+ + Dodecanoate (n-C12:0)  (cytosol)
   Genes: TD01GL001271

81. Acyl-[acyl-carrier-protein] synthetase  (n-C16:1) (AACPS4)
   Acyl carrier protein + ATP + Hexadecenoate (n-C16:1) => AMP + Diphosphate + Cis-hexadec-9-enoyl-[acyl-carrier protein] (n-C16:1)  (cytosol)
   Genes: TD01GL000828 and TD01GL002266

82. Fatty-acyl-ACP hydrolase (FA161ACPHi), EC 3.1.2.14
   H2O + Cis-hexadec-9-enoyl-[acyl-carrier protein] (n-C16:1) => Acyl carrier protein + H+ + Hexadecenoate (n-C16:1)  (cytosol)
   Genes: TD01GL001271

83. Enoyl-[acyl-carrier-protein] reductase (NADH) (n-C14:1) (EAR141x), EC 1.3.1.9
   NADH + H+ + Trans-3-cis-7-myristoleoyl-[acyl-carrier protein] => NAD+ + Cis-tetradec-7-enoyl-[acyl-carrier protein] (n-C14:1)  (cytosol)
   Genes: TD01GL002067

84. Enoyl-[acyl-carrier-protein] reductase (NADH) (n-C12:1) (EAR121x), EC 1.3.1.9
   NADH + H+ + Trans-3-cis-5-dodecenoyl-[acyl-carrier protein] => NAD+ + Cis-dodec-5-enoyl-[acyl-carrier protein] (n-C12:1)  (cytosol)
   Genes: TD01GL002067

85. Enoyl-[acyl-carrier-protein] reductase (NADH) (n-C10:0) (EAR100x), EC 2.3.1.-
   Trans-Dec-2-enoyl-[acyl-carrier protein] + NADH + H+ => NAD+ + Decanoyl-ACP (n-C10:0ACP)  (cytosol)
   Genes: TD01GL002067

86. Fatty-acyl-ACP hydrolase (FA100ACPHi), EC 3.1.2.21
   H2O + Decanoyl-ACP (n-C10:0ACP) => Acyl carrier protein + H+ + Decanoate (n-C10:0)  (cytosol)
   Genes: TD01GL001271

87. Enoyl-[acyl-carrier-protein] reductase (NADPH) (n-C10:0) (EAR100y), EC 2.3.1.86
   Trans-Dec-2-enoyl-[acyl-carrier protein] + NADPH + H+ => NADP+ + Decanoyl-ACP (n-C10:0ACP)  (cytosol)
   Genes: TD01GL002067

88. Fatty-acyl-ACP hydrolase (FA80ACPHi), EC 3.1.2.21
   H2O + Octanoyl-ACP (n-C8:0ACP) => Acyl carrier protein + Octanoate (n-C8:0) + H+  (cytosol)
   Genes: TD01GL001271

89. Enoyl-[acyl-carrier-protein] reductase (NADH) (n-C16:1) (EAR161x), EC 1.3.1.9
   NADH + H+ + Trans-3-cis-9-palmitoleoyl-[acyl-carrier protein] => NAD+ + Cis-hexadec-9-enoyl-[acyl-carrier protein] (n-C16:1)  (cytosol)
   Genes: TD01GL002067

90. Enoyl-[acyl-carrier-protein] reductase (NADPH) (n-C16:0) (EAR160y), EC 1.3.1.10
   Trans-Hexadec-2-enoyl-[acyl-carrier protein] + NADPH + H+ => NADP+ + Palmitoyl-ACP (n-C16:0ACP)  (cytosol)
   Genes: TD01GL002067

91. Enoyl-[acyl-carrier-protein] reductase (NADH) (n-C14:0) (EAR140x), EC 2.3.1.-
   NADH + H+ + Trans-Tetradec-2-enoyl-[acyl-carrier protein] => NAD+ + Myristoyl-ACP (n-C14:0ACP)  (cytosol)
   Genes: TD01GL002067

92. Enoyl-[acyl-carrier-protein] reductase (NADH) (n-C12:0) (EAR120x), EC 2.3.1.-
   Trans-Dodec-2-enoyl-[acyl-carrier protein] + NADH + H+ => NAD+ + Dodecanoyl-ACP (n-C12:0ACP)  (cytosol)
   Genes: TD01GL002067

93. Fatty-acid-CoA ligase (hexadecanoate transport via vectoral Co-A coupling) (FACOAL160t2pp)
   ATP [cytosol] + CoA [cytosol] + Hexadecanoate (n-C16:0) [periplasm] + H+ [periplasm] => AMP [cytosol] + Palmitoyl-CoA (n-C16:0CoA) [cytosol] + Diphosphate [cytosol] + H+ [cytosol]
   Genes: TD01GL001277

94. Fatty-acid-CoA thioesterase (hexadecanoate) (PALMITOYL-COA-HYDROLASE-RXN), EC 3.1.2.2, 3.1.2.22
   H2O + Palmitoyl-CoA (n-C16:0CoA) => CoA + Hexadecanoate (n-C16:0) + H+  (cytosol)
   Genes: TD01GL003102

95. Fatty-acid-CoA ligase (octadecanoate transport via vectoral Co-A coupling) (FACOAL180t2pp)
   ATP [cytosol] + CoA [cytosol] + H+ [periplasm] + Octadecanoate (n-C18:0) [periplasm] => AMP [cytosol] + Diphosphate [cytosol] + H+ [cytosol] + Stearoyl-CoA (n-C18:0CoA) [cytosol]
   Genes: TD01GL001277

96. Fatty-acid-CoA thioesterase (octadecanoate) (RXN-9624), EC 3.1.2.2
   H2O + Stearoyl-CoA (n-C18:0CoA) => CoA + H+ + Octadecanoate (n-C18:0)  (cytosol)
   Genes: TD01GL003102

97. Fatty-acid-CoA ligase (tetradecanoate transport via vectoral Co-A coupling) (FACOAL140t2pp)
   ATP [cytosol] + CoA [cytosol] + H+ [periplasm] + Tetradecanoate (n-C14:0) [periplasm] => AMP [cytosol] + Diphosphate [cytosol] + H+ [cytosol] + Tetradecanoyl-CoA (n-C14:0CoA) [cytosol]
   Genes: TD01GL001277

98. Fatty-acid-CoA thioesterase (tetradecanoate) (FACOAE140), EC 3.1.2.2
   H2O + Tetradecanoyl-CoA (n-C14:0CoA) => CoA + H+ + Tetradecanoate (n-C14:0)  (cytosol)
   Genes: TD01GL003102

99. Fatty-acid-CoA ligase (dodecanoate transport via vectoral Co-A coupling) (FACOAL120t2pp)
   ATP [cytosol] + CoA [cytosol] + H+ [periplasm] + Dodecanoate (n-C12:0) [periplasm] => AMP [cytosol] + Dodecanoyl-CoA (n-C12:0CoA) [cytosol] + Diphosphate [cytosol] + H+ [cytosol]
   Genes: TD01GL001277

100. Fatty-acid-CoA thioesterase (dodecanoate) (FACOAE120), EC 3.1.2.2
   H2O + Dodecanoyl-CoA (n-C12:0CoA) => CoA + H+ + Dodecanoate (n-C12:0)  (cytosol)
   Genes: TD01GL003102

101. Fatty-acid-CoA ligase (hexanoate transport via vectoral Co-A coupling) (FACOAL60t2pp)
   ATP [cytosol] + CoA [cytosol] + Hexanoate (n-C6:0) [periplasm] + H+ [periplasm] => AMP [cytosol] + Diphosphate [cytosol] + H+ [cytosol] + Hexanoyl-CoA (n-C6:0CoA) [cytosol]
   Genes: TD01GL001277

102. Fatty-acid-CoA thioesterase (hexanoate) (FACOAE60)
   H2O + Hexanoyl-CoA (n-C6:0CoA) => CoA + Hexanoate (n-C6:0) + H+  (cytosol)
   Genes: TD01GL003102

103. Fatty-acid-CoA ligase (hexadecenoate transport via vectoral Co-A coupling) (FACOAL161t2pp)
   ATP [cytosol] + CoA [cytosol] + H+ [periplasm] + Hexadecenoate (n-C16:1) [periplasm] => AMP [cytosol] + Diphosphate [cytosol] + H+ [cytosol] + Hexadecenoyl-CoA (n-C16:1CoA) [cytosol]
   Genes: TD01GL001277

104. Fatty-acid-CoA thioesterase (hexadecenoate) (FACOAE161)
   H2O + Hexadecenoyl-CoA (n-C16:1CoA) => CoA + H+ + Hexadecenoate (n-C16:1)  (cytosol)
   Genes: TD01GL003102

105. Fatty-acid-CoA ligase (octadecenoate transport via vectoral Co-A coupling) (FACOAL181t2pp)
   ATP [cytosol] + CoA [cytosol] + Octadecenoate (n-C18:1) [periplasm] + H+ [periplasm] => AMP [cytosol] + Diphosphate [cytosol] + H+ [cytosol] + Octadecenoyl-CoA (n-C18:1CoA) [cytosol]
   Genes: TD01GL001277

106. Fatty-acid-CoA thioesterase (octadecenoate) (FACOAE181)
   H2O + Octadecenoyl-CoA (n-C18:1CoA) => CoA + Octadecenoate (n-C18:1) + H+  (cytosol)
   Genes: TD01GL003102

107. Fatty-acid-CoA ligase (tetradecenoate transport via vectoral Co-A coupling) (FACOAL141t2pp)
   ATP [cytosol] + CoA [cytosol] + H+ [periplasm] + Tetradecenoate (n-C14:1) [periplasm] => AMP [cytosol] + Diphosphate [cytosol] + H+ [cytosol] + Tetradecenoyl-CoA (n-C14:1CoA) [cytosol]
   Genes: TD01GL001277

108. Fatty-acid-CoA thioesterase (tetradecenoate) (FACOAE141)
   H2O + Tetradecenoyl-CoA (n-C14:1CoA) => CoA + H+ + Tetradecenoate (n-C14:1)  (cytosol)
   Genes: TD01GL003102

109. Fatty-acid-CoA ligase (octanoate transport via vectoral Co-A coupling) (FACOAL80t2pp)
   ATP [cytosol] + CoA [cytosol] + Octanoate (n-C8:0) [periplasm] + H+ [periplasm] => AMP [cytosol] + Octanoyl-CoA (n-C8:0CoA) [cytosol] + Diphosphate [cytosol] + H+ [cytosol]
   Genes: TD01GL001277

110. Fatty-acid-CoA thioesterase (octanoate) (FACOAE80)
   H2O + Octanoyl-CoA (n-C8:0CoA) => CoA + Octanoate (n-C8:0) + H+  (cytosol)
   Genes: TD01GL003102

111. D-alanine-D-alanine ligase (reversible) (DALADALALIG-RXN), EC 6.3.2.4
   ATP + 2 D-Alanine <=> ADP + Phosphate + D-Alanyl-D-alanine + H+  (cytosol)
   Genes: TD01GL002299

112. 3-oxoacyl-[acyl-carrier-protein] reductase (n-C4:0) (3OAR40), EC 1.1.1.100
   Acetoacetyl-ACP + NADPH + H+ <=> NADP+ + (3R)-3-Hydroxyacyl-[acyl-carrier protein]  (cytosol)
   Genes: TD01GL002267

113. 3-hydroxyacyl-[acyl-carrier-protein] dehydratase (n-C4:0) (3HAD40), EC 4.2.1.58
   (3R)-3-Hydroxyacyl-[acyl-carrier protein] => But-2-enoyl-[acyl-carrier protein] + H2O  (cytosol)
   Genes: TD01GL000534 or TD01GL000148

114. Enoyl-[acyl-carrier-protein] reductase (NADPH) (n-C4:0) (EAR40y), EC 2.3.1.86
   But-2-enoyl-[acyl-carrier protein] + NADPH + H+ => NADP+ + Butyryl-ACP (n-C4:0ACP)  (cytosol)
   Genes: TD01GL002067

115. 3-oxoacyl-[acyl-carrier-protein] synthase (n-C6:0) (3OAS60), EC 2.3.1.86
   Malonyl-[acyl-carrier protein] + H+ + Butyryl-ACP (n-C4:0ACP) => 3-Oxohexanoyl-[acyl-carrier protein] + Acyl carrier protein + CO2  (cytosol)
   Genes: TD01GL002265 or TD01GL000147

116. 3-oxoacyl-[acyl-carrier-protein] reductase (n-C6:0) (R04953), EC 1.1.1.100, 2.3.1.-, 2.3.1.85, 2.3.1.86
   3-Oxohexanoyl-[acyl-carrier protein] + NADPH + H+ <=> (R)-3-Hydroxyhexanoyl-[acyl-carrier protein] + NADP+  (cytosol)
   Genes: TD01GL002267

117. 3-hydroxyacyl-[acyl-carrier-protein] dehydratase (n-C6:0) (R04954), EC 2.3.1.-, 2.3.1.85, 2.3.1.86, 4.2.1.58, 4.2.1.59
   (R)-3-Hydroxyhexanoyl-[acyl-carrier protein] => H2O + Trans-Hex-2-enoyl-[acyl-carrier protein]  (cytosol)
   Genes: TD01GL000534 or TD01GL000148

118. Enoyl-[acyl-carrier-protein] reductase (NADH) (n-C6:0) (EAR60x), EC 2.3.1.-
   Trans-Hex-2-enoyl-[acyl-carrier protein] + NADH + H+ => NAD+ + Hexanoyl-ACP (n-C6:0ACP)  (cytosol)
   Genes: TD01GL002067

119. 3-oxoacyl-[acyl-carrier-protein] synthase (n-C8:0) (3OAS80), EC 2.3.1.86
   Malonyl-[acyl-carrier protein] + H+ + Hexanoyl-ACP (n-C6:0ACP) => 3-Oxooctanoyl-[acyl-carrier protein] + Acyl carrier protein + CO2  (cytosol)
   Genes: TD01GL002265 or TD01GL000147

120. 3-oxoacyl-[acyl-carrier-protein] reductase (n-C8:0) (RXN-9524), EC 1.1.1.100, 2.3.1.-, 2.3.1.85, 2.3.1.86
   3-Oxooctanoyl-[acyl-carrier protein] + NADPH + H+ <=> (R)-3-Hydroxyoctanoyl-[acyl-carrier protein] + NADP+  (cytosol)
   Genes: TD01GL002267

121. 3-hydroxyacyl-[acyl-carrier-protein] dehydratase (n-C8:0) (4.2.1.59-RXN), EC 2.3.1.-, 2.3.1.85, 2.3.1.86, 4.2.1.58, 4.2.1.59, 4.2.1.61
   (R)-3-Hydroxyoctanoyl-[acyl-carrier protein] => Trans-Oct-2-enoyl-[acyl-carrier protein] + H2O  (cytosol)
   Genes: TD01GL000534 or TD01GL000148

122. Enoyl-[acyl-carrier-protein] reductase (NADH) (n-C8:0) (EAR80x), EC 2.3.1.-
   Trans-Oct-2-enoyl-[acyl-carrier protein] + NADH + H+ => NAD+ + Octanoyl-ACP (n-C8:0ACP)  (cytosol)
   Genes: TD01GL002067

123. Enoyl-[acyl-carrier-protein] reductase (NADPH) (n-C8:0) (EAR80y), EC 2.3.1.86
   Trans-Oct-2-enoyl-[acyl-carrier protein] + NADPH + H+ => NADP+ + Octanoyl-ACP (n-C8:0ACP)  (cytosol)
   Genes: TD01GL002067

124. Enoyl-[acyl-carrier-protein] reductase (NADPH) (n-C6:0) (EAR60y), EC 2.3.1.86
   Trans-Hex-2-enoyl-[acyl-carrier protein] + NADPH + H+ => NADP+ + Hexanoyl-ACP (n-C6:0ACP)  (cytosol)
   Genes: TD01GL002067

125. Enoyl-[acyl-carrier-protein] reductase (NADH) (n-C4:0) (EAR40x), EC 2.3.1.-
   But-2-enoyl-[acyl-carrier protein] + NADH + H+ => NAD+ + Butyryl-ACP (n-C4:0ACP)  (cytosol)
   Genes: TD01GL002067